Model Exported from COBRA Toolbox (emilpaulitz/PCM): MetaCyc:2-carboxy-1,4-naphthoquinol biosynthesis
Organism: an organism or community that the file does not name
7 reactions and 4 genes.

- 2 H+, proton + Chorismate ⇌ Isochorismate in the chloroplast. chorismate hydroxymutase (EC 5.4.4.2), encoded by At1g18870 or At1g74710.
- alpha-Ketoglutarate, 2-Oxoglutarate + 2 H+, proton + Isochorismate → CO2, carbon dioxide + 2-Succinyl-5-enolpyruvyl-6-hydroxy-3-cyclohexene-1-carboxylate in the chloroplast. 2-succinyl-5-enolpyruvyl-6-hydroxy-3-cyclohexene-1-carboxylate synthase (EC 2.2.1.9), encoded by At1g68890/At1g68900. Imported from aragem model, gpr from Uniprot
- 2-Succinyl-5-enolpyruvyl-6-hydroxy-3-cyclohexene-1-carboxylate → Pyruvate + H+, proton + (1R,6R)-6-Hydroxy-2-succinylcyclohexa-2,4-diene-1-carboxylate in the chloroplast. 2-succinyl-6-hydroxy-2,4-cyclohexadiene-1-carboxylate synthase (EC 4.2.99.20), encoded by At1g68890/At1g68900. Imported from aragem model, gpr from Uniprot
- Adenosine 5-triphosphate + CoA + 3 H+, proton + 2-Succinylbenzoate → Diphosphate, Pyrophosphate + Adenosine 5-monophosphate + 2-Succinylbenzoyl-CoA in the chloroplast. O-succinylbenzoate:CoA ligase (AMP-forming) (EC 6.2.1.26), encoded by At1g30520. Imported from aragem model, gpr from Uniprot
- 2-Succinylbenzoyl-CoA → H2O, water + 1,4-Dihydroxy-2-naphthoyl-CoA in the chloroplast. 4-(2-carboxyphenyl)-4-oxobutanoyl-CoA dehydratase (cyclizing) (EC 4.1.3.36), no gene assigned. Evidence and GPR from Uniprot or BRENDA
- H2O, water + 1,4-Dihydroxy-2-naphthoyl-CoA ⇌ CoA + 4 H+, proton + 1,4-Dihydroxy-2-naphthoate in the chloroplast. 1,4-dihydroxy-2-naphthoyl-CoA hydrolase (EC 3.1.2.28), no gene assigned.
- (1R,6R)-6-Hydroxy-2-succinylcyclohexa-2,4-diene-1-carboxylate → H2O, water + 2-Succinylbenzoate in the chloroplast. (1R,6R)-6-hydroxy-2-succinylcyclohexa-2,4-diene-1-carboxylate hydrolyase (2-succinylbenzoate-forming) (EC 4.2.1.113), encoded by At1g68890/At1g68900. Imported from aragem model, gpr from Uniprot

Genes: At1g18870, At1g74710, At1g68890/At1g68900, At1g30520